Organism: Bos taurus
Category: Metabolic

## Summary
A triglyceride (TG, triacylglycerol, TAG, or triacylglyceride) is an ester derived from glycerol and three fatty acids. Triglycerides are the main constituents of body fat in humans and other animals, as well as vegetable fat. They are also present in the blood to enable the bidirectional transference of adipose fat and blood glucose from the liver, and are a major component of human skin oils (Wikipedia). De novo biosynthesis of triglycerides is also known as the phosphatidic acid pathway, and it is mainly associated with the liver and adipose tissue. All membrane-localized enzymes are coloured dark green in the image. First, dihydroxyacetone phosphate (or glycerone phosphate) from glycolysis is used by the cytosolic enzyme glycerol-3-phosphate dehydrogenase [NAD(+)] to synthesize sn-glycerol 3-phosphate. Second, the mitochondrial outer membrane enzyme glycerol-3-phosphate acyltransferase esterifies an acyl-group to the sn-1 position of sn-glycerol 3-phosphate to form 1-acyl-sn-glycerol 3-phosphate (lysophosphatidic acid or LPA). The next three steps are localized to the endoplasmic reticulum membrane. The enzyme 1-acyl-sn-glycerol-3-phosphate acyltransferase converts LPA into phosphatidic acid (1,2-diacyl-sn-glycerol 3-phosphate) by esterifying an acyl-group to the sn-2 position of the glycerol backbone. Next, magnesium-dependent phosphatidate phosphatase catalyzes the conversion of phosphatidic acid into diacylglycerol. Last, the enzyme diacylglycerol O-acyltransferase synthesizes triacylglycerol from diacylglycerol and a fatty acyl-CoA.

## Steps
1. NADH + Dihydroxyacetone phosphate + Hydrogen Ion => NAD + Glycerol 3-phosphate; catalysed by Glycerol-3-phosphate dehydrogenase [NAD(+)], cytoplasmic (GPD1)
2. Decanoyl-CoA + Glycerol 3-phosphate => Coenzyme A + LPA(10:0/0:0); catalysed by Dihydroxyacetone phosphate acyltransferase (GNPAT)
3. Transport: LPA(10:0/0:0) [Mitochondrial Outer Membrane] => LPA(10:0/0:0) [Endoplasmic Reticulum Membrane]
4. Eicosanoyl-CoA + LPA(10:0/0:0) => Coenzyme A + PA(10:0/20:0); catalysed by 1-acyl-sn-glycerol-3-phosphate acyltransferase alpha (AGPAT1)
5. Water + PA(10:0/20:0) => DG(10:0/20:0/0:0) + Phosphate; catalysed by Lipin 1 (LPIN1)
6. DG(10:0/20:0/0:0) + Isododecanoyl-CoA => Coenzyme A + TG(10:0/20:0/i-12:0); catalysed by Diacylglycerol O-acyltransferase 1 (DGAT1)

## Linked pathways
Glycolysis via Dihydroxyacetone phosphate

## Proteins
Glycerol-3-phosphate dehydrogenase [NAD(+)], cytoplasmic (GPD1, Q5EA88); Dihydroxyacetone phosphate acyltransferase (GNPAT, A4IF87); Lipin 1 (LPIN1, E1BPE8); Diacylglycerol O-acyltransferase 1 (DGAT1, Q8MK44); 1-acyl-sn-glycerol-3-phosphate acyltransferase alpha (AGPAT1, Q95JH2)

## Metabolites
Coenzyme A; DG(10:0/20:0/0:0); Decanoyl-CoA; Dihydroxyacetone phosphate; Eicosanoyl-CoA; Glycerol 3-phosphate; Hydrogen Ion; Isododecanoyl-CoA; LPA(10:0/0:0); NAD; NADH; PA(10:0/20:0); Phosphate; TG(10:0/20:0/i-12:0); Water

Pathway: De Novo Triacylglycerol Biosynthesis TG(10:0/20:0/i-12:0) (SMP0108699, PW109741)